4-amino-2-methyl-5-diphosphomethylpyrimidine biosynthesis (yeast) in Klebsiella variicola
Subsystem of Klebsiella_variicola_Metacyc (JunGeng/Microbiota-D3), a genome-scale metabolic model of Klebsiella variicola. It holds 6 reactions and 6 genes.

- 4-amino-2-methyl-5-(phosphooxymethyl)pyrimidine + ATP => ADP + 4-amino-2-methyl-5-(diphosphooxymethyl)pyrimidine in the system. 4-amino-2-methyl-5-phosphomethylpyrimidine kinase;HMP-P kinase;4-amino-2-methyl-5-hydroxymethylpyrimidine phosphate kinase;hydroxymethylpyrimidine phosphate (HMP-P) kinase (EC 2.7.4.7), encoded by WP_040968737.1.
- NADP+ + pyridoxine <=> NADPH + H+ + pyridoxal in the system. pyridoxine 4-dehydrogenase;pyridoxal reductase;pyridoxine 4-dehydrogenase/pyridoxal reductase (EC 1.1.1.65), encoded by WP_012967270.1.
- ATP + pyridoxal => ADP + H+ + pyridoxal 5'-phosphate in the system. pyridoxal kinase (EC 2.7.1.35), encoded by WP_008804638.1 or WP_012540940.1.
- 5-phospho-beta-D-ribosylamine + L-glutamate + diphosphate <=> L-glutamine + 5-phospho-alpha-D-ribose 1-diphosphate + H2O in the system. amidophosphoribosyltransferase;phosphoribosylpyrophosphate amidotransferase (EC 2.4.2.14), encoded by WP_002913213.1.
- ATP + pyridoxine => ADP + H+ + pyridoxine 5'-phosphate in the system. pyridoxine kinase;pyridoxal kinase (EC 2.7.1.35), encoded by WP_012540940.1.
- oxygen + pyridoxine 5'-phosphate => hydrogen peroxide + pyridoxal 5'-phosphate in the system. pyridoxine 5'-phosphate oxidase II;pyridoxine-5'-phosphate oxidase (EC 1.4.3.5), encoded by WP_032731006.1.

Genes: WP_040968737.1, WP_008804638.1, WP_012540940.1, WP_012967270.1, WP_002913213.1, WP_032731006.1